Fatty acid oxidation in Clostridioides difficile 050 P50 2011
Subsystem of AGORA2 Clostridioides difficile 050 P50 2011, a genome-scale metabolic model of Clostridioides difficile 050 P50 2011, version 2.01. It holds 11 reactions and 14 genes.

reaction | equation | compartment | EC | gene rule | PMID
acetyl-CoA C-acyltransferase (butanoyl-CoA) (r) | Acetyl-CoA + Butanoyl-CoA ⇌ 3-Oxohexanoyl-CoA + CoA | cytosol | 2.3.1.16 | HMPREF1123_RS11680 or (HMPREF1123_RS02340 or HMPREF1123_RS11680 or HMPREF1123_RS17815 or WP_003427062.1 or WP_021387742.1) | -
acetyl-CoA C-acyltransferase (hexanoyl-CoA) (r) | Acetyl-CoA + Hexanoyl-CoA (n-C6:0CoA) ⇌ 3-Oxooctanoyl-CoA + CoA | cytosol | 2.3.1.16 | HMPREF1123_RS11680 | -
acetyl-CoA C-acyltransferase (octanoyl-CoA) (r) | Acetyl-CoA + Octanoyl-CoA (n-C8:0CoA) ⇌ 3-Oxodecanoyl-CoA + CoA | cytosol | 2.3.1.16 | HMPREF1123_RS11680 | -
acetyl-CoA C-acyltransferase (decanoyl-CoA) (r) | Acetyl-CoA + Decanoyl-CoA (n-C10:0CoA) ⇌ 3-Oxododecanoyl-CoA + CoA | cytosol | 2.3.1.16 | HMPREF1123_RS11680 | -
acetyl-CoA C-acyltransferase (dodecanoyl-CoA) (r) | Acetyl-CoA + Dodecanoyl-CoA (n-C12:0CoA) ⇌ 3-Oxotetradecanoyl-CoA + CoA | cytosol | 2.3.1.16 | HMPREF1123_RS11680 | -
acetyl-CoA C-acyltransferase (tetradecanoyl-CoA) (r) | Acetyl-CoA + Tetradecanoyl-CoA (n-C14:0CoA) ⇌ 3-oxopalmitoyl-CoA(4-) + CoA | cytosol | 2.3.1.16 | HMPREF1123_RS11680 | -
Acetyl Coenzyme A Acp Transacylase | acyl carrier protein + Acetyl-CoA ⇌ Acetyl-ACP + CoA | cytosol | 2.3.1.38 | HMPREF1123_RS02835 and HMPREF1123_RS02860 | -
acetyl-[acyl-carrier-protein]: malonateS-[acyl-carrier-protein]transferase | Malonate + Acetyl-ACP ⇌ Acetate + Malonyl-[acyl-carrier protein] | cytosol | - | WP_003425539.1 | -
Malonyl Coenzyme A-Acp Transacylase | acyl carrier protein + Malonyl-CoA ⇌ CoA + Malonyl-[acyl-carrier protein] | cytosol | 2.3.1.85 | WP_003428444.1 or HMPREF1123_RS02845 | -
(S)-3-Hydroxybutanoyl-CoA:NADP+ oxidoreductase | 3-Hydroxybutanoyl-CoA + NADP+ ⇌ Acetoacetyl-CoA + 2 H+ + NADPH | cytosol | - | WP_003428570.1 or HMPREF1123_RS02335 | -
(5-Glutamyl)-Peptide:Amino-Acid 5-Glutamyltransferase Arachidonic Acid Metabolism | H2O + leukotriene C4(2-) ⇌ L-glutamate + Leukotriene D4 | cytosol | 3.4.19.14 | WP_003433630.1 or KNZ77_RS11545 | -

Genes: WP_003425539.1, HMPREF1123_RS11680, HMPREF1123_RS02340, HMPREF1123_RS17815, WP_003427062.1, WP_021387742.1, HMPREF1123_RS02835, HMPREF1123_RS02860, WP_003428570.1, HMPREF1123_RS02335, WP_003428444.1, HMPREF1123_RS02845, WP_003433630.1, KNZ77_RS11545